Reactions with no subsystem in an organism or community that the file does not name
Subsystem of NT5068 (franciscozorrilla/melanie_screen_GEMs), a genome-scale metabolic model of an organism or community that the file does not name. It holds 22 reactions and 24 genes.

1. Alcohol dehydrogenase (propanol), EC 1.1.1.202
   NAD+ + 1-Propanol ⇌ H+ + NADH + Propanal  (cytosol)
   Genes: NZ_CP019962_1_2986

2. Alcohol dehydrogenase (butanol) NADP depnedent, EC 1.1.1, 1.1.1.-, 1.1.1.1
   NADP+ + Butanol → Butanal + H+ + NADPH  (cytosol)
   Genes: NZ_CP019962_1_2467

3. Cystathionine b synthase
   L-Homocysteine + L-Serine → H2O + L Cystathionine  (cytosol)

4. Cystathionine g lyase
   H2O + L Cystathionine → 2-Oxobutanoate + L-Cysteine + Ammonium  (cytosol)
   Genes: NZ_CP019962_1_1645

5. Cysteine lyase (nadph)
   L-Cysteine + H+ + NADPH → L-Alanine + Hydrogen sulfide + NADP+  (cytosol)
   Genes: NZ_CP019962_1_868

6. Biomass reaction
   0.000215957 10-Formyltetrahydrofolate + 0.497466 L-Alanine + 0.000215957 S-Adenosyl-L-methionine + 0.286451 L-Arginine + 0.233442 L-Asparagine + 0.233442 L-Aspartate + 52.4155 ATP + 0.00504062 Calcium + 0.00504062 Chloride + 0.000557809 CoA + 9.68419e-05 Co2+ + 0.129292 CTP + 0.000686609 Cu2+ + 0.0886878 L-Cysteine + 0.0253397 DATP + 0.0261638 DCTP + 0.0261638 DGTP + 0.0253397 DTTP + 0.000215957 FAD + 0.00650293 Fe2+ + 0.00756142 Fe3+ + 0.254849 L-Glutamine + 0.254849 L-Glutamate + 0.59329 Glycine + 0.208303 GTP + 47.0666 H2O + 0.0917461 L-Histidine + 0.281354 L-Isoleucine + 0.189029 Potassium + 0.436303 L-Leucine + 0.332324 L-Lysine + 0.148832 L-Methionine + 0.00840103 Magnesium + 0.000215957 5,10-Methylenetetrahydrofolate + 0.000669178 Mn2+ + 9.68419e-05 Menaquinol 8 + 0.00177318 NAD+ + 0.000432883 NADP+ + 0.179414 L-Phenylalanine + 0.214074 L-Proline + 0.000215957 Pyridoxal 5'-phosphate + 0.000215957 Riboflavin + 0.208977 L-Serine + 0.004201 Sulfate + 0.000215957 5,6,7,8-Tetrahydrofolate + 0.000215957 Thiamine diphosphate + 0.245675 L-Threonine + 0.0550478 L-Tryptophan + 0.133541 L-Tyrosine + 0.0968419 Undecaprenyl-diphospho-N-acetylmuramoyl-(N-acetylglucosamine)-L-ala-D-glu-meso-2,6-diaminopimeloyl-D-ala-D-ala + 0.139553 UTP + 0.409798 L-Valine + 0.000330231 Zinc → 52.2462 ADP + 52.2462 H+ + 52.242 Phosphate + 0.749462 Diphosphate  (cytosol)

7. 3 hydroxyacyl CoA dehydratase  3 hydroxydodecanoyl CoA
   (S)-3-Hydroxydodecanoyl-CoA ⇌ H2O + Trans Dodec 2 enoyl CoA  (cytosol)
   Genes: NZ_CP019962_1_1509

8. Flavodoxin reductase (NADPH), EC 1.19.1.1, 1.19.1.
   H+ + NADPH + Flavodoxin (oxidized) - obsolete → NADP+ + Flavodoxin (reduced) - obsolete  (cytosol)

9. Glutaredoxin reductase, EC 1.8.4.2
   Glutaredoxin (oxidized) + 2 Reduced glutathione → Glutaredoxin (reduced) + Oxidized glutathione  (cytosol)
   Genes: NZ_CP019962_1_3970

10. 3 hydroxyacyl CoA dehydrogenase  acetoacetyl CoA
   Acetoacetyl-CoA + H+ + NADH ⇌ NAD+ + S 3 Hydroxybutyryl CoA  (cytosol)
   Genes: NZ_CP019962_1_244

11. 3 hydroxyacyl CoA dehydratase  3 hydroxybutanoyl CoA
   S 3 Hydroxybutyryl CoA ⇌ Crotonoyl-CoA + H2O  (cytosol)
   Genes: NZ_CP019962_1_1509

12. IMP cyclohydrolase, EC 3.5.4.10
   5-Formamido-1-(5-phospho-D-ribosyl)imidazole-4-carboxamide → H2O + IMP  (cytosol)
   Genes: NZ_CP019962_1_2685

13. Acetohydroxy acid isomeroreductase, EC 1.1.1.86
   (S)-2-Acetolactate + H+ + NADPH → (R)-2,3-Dihydroxy-3-methylbutanoate + NADP+  (cytosol)
   Genes: NZ_CP019962_1_4001

14. NADH oxidase, EC 1.6.3.3
   H+ + NADH + O2 → Hydrogen peroxide + NAD+  (cytosol)
   Genes: NZ_CP019962_1_1834 and NZ_CP019962_1_2765

15. Phosphoglycerate kinase
   3-Phospho-D-glyceroyl phosphate + ADP ⇌ 3-Phospho-D-glycerate + ATP  (cytosol)
   Genes: NZ_CP019962_1_114

16. Phosphoglycerate mutase, EC 5.4.2.12
   3-Phospho-D-glycerate ⇌ D-Glycerate 2-phosphate  (cytosol)
   Genes: NZ_CP019962_1_112

17. Acetaldehyde:ferredoxin oxidoreductase
   Acetaldehyde + H2O + Ferredoxin (oxidized form 4:2) → Acetate + 3 H+ + Ferredoxin (reduced form 4:2)  (cytosol)
   Genes: NZ_CP019962_1_3163

18. Ferredoxin : nadp reductase
   H+ + NADH + 2 NADP+ + Ferredoxin (reduced form 4:2) → NAD+ + 2 NADPH + Ferredoxin (oxidized form 4:2)  (cytosol)
   Genes: NZ_CP019962_1_2015

19. Oxygen Independent coproporphyrinogen-III oxidase
   2 S-Adenosyl-L-methionine + Coproporphyrinogen III + 2 NADPH + 2 Ferredoxin (oxidized form 4:2) → 2 CO2 + 2 5'-Deoxyadenosine + 2 H+ + 2 L-Methionine + 2 NADP+ + Protoporphyrinogen IX + 2 Ferredoxin (reduced form 4:2)  (cytosol)
   Genes: NZ_CP019962_1_1725

20. Nitrogenase
   16 ATP + 16 H2O + 4 Ferredoxin (reduced form 4:2) + Nitrogen → 16 ADP + 6 H+ + H2 + 2 Ammonium + 16 Phosphate + 4 Ferredoxin (oxidized form 4:2)  (cytosol)
   Genes: NZ_CP019962_1_3131

21. Pyruvate synthase
   CoA + Pyruvate + Ferredoxin (oxidized form 4:2) ⇌ Acetyl-CoA + CO2 + H+ + Ferredoxin (reduced form 4:2)  (cytosol)
   Genes: NZ_CP019962_1_2918 or (NZ_CP019962_1_714 and NZ_CP019962_1_716 and NZ_CP019962_1_717 and NZ_CP019962_1_892)

22. Sulfite reductase (ferredoxin dependent)
   8 H+ + Sulfite + 3 Ferredoxin (reduced form 4:2) → 3 H2O + Hydrogen sulfide + 3 Ferredoxin (oxidized form 4:2)  (cytosol)
   Genes: NZ_CP019962_1_3534 and NZ_CP019962_1_3535